Cardiolipin Biosynthesis CL(18:0/16:0/22:6(4Z,7Z,10Z,13Z,16Z,19Z)/18:0) (SMP0069414, PW070427)

Organism: Mus musculus
Category: Metabolic

Summary:
Cardiolipin (CL) is an important component of the inner mitochondrial membrane where it constitutes about 20% of the total lipid composition. It is essential for the optimal function of numerous enzymes that are involved in mitochondrial energy metabolism (Wikipedia). Cardiolipin biosynthesis occurs mainly in the mitochondria, but there also exists an alternative synthesis route for CDP-diacylglycerol that takes place in the endoplasmic reticulum. This second route may supplement this pathway. All membrane-localized enzymes are coloured dark green in the image. First, dihydroxyacetone phosphate (or glycerone phosphate) from glycolysis is used by the cytosolic enzyme glycerol-3-phosphate dehydrogenase [NAD(+)] to synthesize sn-glycerol 3-phosphate. Second, the mitochondrial outer membrane enzyme glycerol-3-phosphate acyltransferase esterifies an acyl-group to the sn-1 position of sn-glycerol 3-phosphate to form 1-acyl-sn-glycerol 3-phosphate (lysophosphatidic acid or LPA). Third, the enzyme 1-acyl-sn-glycerol-3-phosphate acyltransferase converts LPA into phosphatidic acid (PA or 1,2-diacyl-sn-glycerol 3-phosphate) by esterifying an acyl-group to the sn-2 position of the glycerol backbone. PA is then transferred to the inner mitochondrial membrane to continue cardiolipin synthesis. Fourth, magnesium-dependent phosphatidate cytidylyltransferase catalyzes the conversion of PA into CDP-diacylglycerol. Fifth, CDP-diacylglycerol--glycerol-3-phosphate 3-phosphatidyltransferase synthesizes phosphatidylglycerophosphate (PGP). Sixth, phosphatidylglycerophosphatase and protein-tyrosine phosphatase dephosphorylates PGP to form phosphatidylglycerol (PG). Last, cardiolipin synthase catalyzes the synthesis of cardiolipin by transferring a phosphatidyl group from a second CDP-diacylglycerol to PG. It requires a divalent metal cation cofactor.

Reactions:
1. NADH + Dihydroxyacetone phosphate + Hydrogen Ion => NAD + Glycerol 3-phosphate; enzyme: Glycerol-3-phosphate dehydrogenase [NAD(+)], cytoplasmic (Gpd1)
2. Stearoyl-CoA + Glycerol 3-phosphate => Coenzyme A + LPA(18:0/0:0); enzyme: Glycerol-3-phosphate acyltransferase 1, mitochondrial (Gpam)
3. LPA(18:0/0:0) + Palmityl-CoA => Coenzyme A + PA(18:0/16:0); enzyme: 1-acyl-sn-glycerol-3-phosphate acyltransferase epsilon (Agpat5)
4. Transport: PA(18:0/16:0) [Mitochondrial Outer Membrane] => PA(18:0/16:0) [Mitochondrial Inner Membrane]
5. Cytidine triphosphate + PA(18:0/16:0) => Pyrophosphate + CDP-DG(18:0/16:0); enzyme: Phosphatidate cytidylyltransferase 2 (Cds2); EC 2.7.7.41
6. CDP-DG(18:0/16:0) + Glycerol 3-phosphate => Cytidine monophosphate + PGP(18:0/16:0); enzyme: CDP-diacylglycerol--glycerol-3-phosphate 3-phosphatidyltransferase, mitochondrial (Pgs1); EC 2.7.8.5
7. Water + PGP(18:0/16:0) => PG(18:0/16:0) + Phosphate; enzyme: Phosphatidylglycerophosphatase and protein-tyrosine phosphatase 1 (Ptpmt1)
8. PG(18:0/16:0) + CDP-DG(22:6(4Z,7Z,10Z,13Z,16Z,19Z)/18:0) => Cytidine monophosphate + CL(18:0/16:0/22:6(4Z,7Z,10Z,13Z,16Z,19Z)/18:0); enzyme: Cardiolipin synthase (CMP-forming) (Crls1)

Linked pathways:
Glycolysis via Dihydroxyacetone phosphate

Proteins:
Glycerol-3-phosphate acyltransferase 1, mitochondrial (Gpam, Q61586); Phosphatidylglycerophosphatase and protein-tyrosine phosphatase 1 (Ptpmt1, Q66GT5); CDP-diacylglycerol--glycerol-3-phosphate 3-phosphatidyltransferase, mitochondrial (Pgs1, Q8BHF7); Phosphatidate cytidylyltransferase 2 (Cds2, Q99L43); 1-acyl-sn-glycerol-3-phosphate acyltransferase epsilon (Agpat5, Q9D1E8); Cardiolipin synthase (CMP-forming) (Crls1, Q80ZM8); Glycerol-3-phosphate dehydrogenase [NAD(+)], cytoplasmic (Gpd1, P13707)

Metabolites:
CDP-DG(18:0/16:0); CDP-DG(22:6(4Z,7Z,10Z,13Z,16Z,19Z)/18:0); CL(18:0/16:0/22:6(4Z,7Z,10Z,13Z,16Z,19Z)/18:0); Coenzyme A; Cytidine monophosphate; Cytidine triphosphate; Dihydroxyacetone phosphate; Glycerol 3-phosphate; Hydrogen Ion; LPA(18:0/0:0); NAD; NADH; PA(18:0/16:0); PG(18:0/16:0); PGP(18:0/16:0); Palmityl-CoA; Phosphate; Pyrophosphate; Stearoyl-CoA; Water